A KEGG organism pathway
Organism: Kryptolebias marmoratus (mangrove rivulus) (Eukaryotes > Animals > Fishes > other Teleostei) (part 2 of 2)
Derived from the reference map by orthology, which does not show that the pathway is active here.

Further reactions:
* 2-Oxoglutarate <=> Succinyl-CoA. 2-Oxoglutarate + CoA + NAD+ <=> Succinyl-CoA + CO2 + NADH + H+ (R08549, EC 1.2.1.105). Catalysed by 2-oxoglutarate dehydrogenase E1 component: ogdha (108241554), ogdhb (108245389); dihydrolipoyl dehydrogenase: dldh; 2-oxoglutarate dehydrogenase E2 component (dihydrolipoamide succinyltransferase): dlst (108236193), 108242425.
* L-Glutamate <=> 4-Aminobutanoate. L-Glutamate <=> 4-Aminobutanoate + CO2 (R00261, EC 4.1.1.15). Catalysed by glutamate decarboxylase: gad2 (108230397), 108238298, 108240781.
* 4-Aminobutanoate <=> Succinate semialdehyde. 4-Aminobutanoate + 2-Oxoglutarate <=> Succinate semialdehyde + L-Glutamate (R01648, EC 2.6.1.19). Catalysed by 4-aminobutyrate aminotransferase / (S)-3-amino-2-methylpropionate transaminase: abat (108248464).
* L-Glutamate <=> L-Glutamyl-tRNA(Glu). tRNA(Glu) + L-Glutamate + ATP <=> L-Glutamyl-tRNA(Glu) + Diphosphate + AMP (R05578, EC 6.1.1.17). Catalysed by glutamyl-tRNA synthetase: ears2 (108243949); bifunctional glutamyl/prolyl-tRNA synthetase: eprs1 (108241598).
* 5-Aminolevulinate <=> Porphobilinogen. 2 5-Aminolevulinate <=> Porphobilinogen + 2 H2O (R00036, EC 4.2.1.24). Catalysed by porphobilinogen synthase: alad (108249267).
* Porphobilinogen <=> Hydroxymethylbilane. 4 Porphobilinogen + H2O <=> Hydroxymethylbilane + 4 Ammonia (R00084, EC 2.5.1.61). Catalysed by hydroxymethylbilane synthase: 108246346.
* Hydroxymethylbilane <=> Uroporphyrinogen III. Hydroxymethylbilane <=> Uroporphyrinogen III + H2O (R03165, EC 4.2.1.75). Catalysed by uroporphyrinogen-III synthase: uros (108247512).
* Isocitrate <=> 2-Oxoglutarate. Isocitrate + NAD+ <=> 2-Oxoglutarate + CO2 + NADH + H+ (R00709, EC 1.1.1.41). Catalysed by isocitrate dehydrogenase (NAD+): idh3a (108229935), idh3b (108239894), idh3g (108244613), 108251262.
* 3-Phospho-D-glycerate <=> 3-Phosphonooxypyruvate. 3-Phospho-D-glycerate + NAD+ <=> 3-Phosphonooxypyruvate + NADH + H+ (R01513, EC 1.1.1.95). Catalysed by D-3-phosphoglycerate dehydrogenase / 2-oxoglutarate reductase: phgdh (108240723).
* D-Ribose 5-phosphate <=> 5-Phospho-alpha-D-ribose 1-diphosphate. ATP + D-Ribose 5-phosphate <=> AMP + 5-Phospho-alpha-D-ribose 1-diphosphate (R01049, EC 2.7.6.1). Catalysed by ribose-phosphate pyrophosphokinase: prps1b (108240508), 108246797.
* L-Pipecolate <=> (S)-2,3,4,5-Tetrahydropyridine-2-carboxylate. L-Pipecolate + Oxygen <=> (S)-2,3,4,5-Tetrahydropyridine-2-carboxylate + Hydrogen peroxide (R02204, EC 1.5.3.7). Catalysed by sarcosine oxidase / L-pipecolate oxidase: pipox (108245341).
* L-2-Aminoadipate 6-semialdehyde <=> L-2-Aminoadipate. L-2-Aminoadipate 6-semialdehyde + NAD+ + H2O <=> L-2-Aminoadipate + NADH + H+ (R03102, EC 1.2.1.31). Catalysed by aldehyde dehydrogenase family 7 member A1: aldh7a1.
* L-2-Aminoadipate 6-semialdehyde <=> L-2-Aminoadipate. L-2-Aminoadipate 6-semialdehyde + NADP+ + H2O <=> L-2-Aminoadipate + NADPH + H+ (R03103, EC 1.2.1.31). Catalysed by aldehyde dehydrogenase family 7 member A1: aldh7a1.
* L-Serine <=> 5,10-Methylenetetrahydromethanopterin. L-Serine + 5,6,7,8-Tetrahydromethanopterin <=> 5,10-Methylenetetrahydromethanopterin + Glycine + H2O (R09099, EC 2.1.2.1). Catalysed by glycine hydroxymethyltransferase: shmt2, 108236091, 108236240, 108236695.
* 2-Phospho-D-glycerate <=> 3-Phospho-D-glycerate (R01518, EC 5.4.2.11). Catalysed by 2,3-bisphosphoglycerate-dependent phosphoglycerate mutase: pgam2 (108232557), 108242709, pgam1b (108247963); bisphosphoglycerate/phosphoglycerate mutase: bpgm (108229885).
* alpha-D-Glucose 6-phosphate <=> beta-D-Fructose 6-phosphate (R02740, EC 5.3.1.9). Catalysed by glucose-6-phosphate isomerase: gpia, gpib.
* Homogentisate <=> 4-Maleylacetoacetate. Homogentisate + Oxygen <=> 4-Maleylacetoacetate (R02519, EC 1.13.11.5). Catalysed by homogentisate 1,2-dioxygenase: hgd (108243138).
* 4-Maleylacetoacetate <=> 4-Fumarylacetoacetate (R03181, EC 5.2.1.2). Catalysed by maleylacetoacetate isomerase: gstz1 (108234078).
* 3-Fumarylpyruvate <=> Fumarate + Pyruvate. 3-Fumarylpyruvate + H2O <=> Fumarate + Pyruvate (R01085, EC 3.7.1.5). Catalysed by acylpyruvate hydrolase: fahd1 (108239268).
* S-(Hydroxymethyl)glutathione <=> S-Formylglutathione. S-(Hydroxymethyl)glutathione + NAD+ <=> S-Formylglutathione + NADH + H+ (R06983, EC 1.1.1.284). Catalysed by S-(hydroxymethyl)glutathione dehydrogenase / alcohol dehydrogenase: 108236667, 108236668, 108241772, 108241773, 108241776, 108241777.
* S-Formylglutathione <=> Formate. S-Formylglutathione + H2O <=> Formate + Glutathione (R00527, EC 3.1.2.12). Catalysed by S-formylglutathione hydrolase: esd (108247875).
* 5-Methyltetrahydrofolate <=> 5,10-Methylenetetrahydrofolate. 5-Methyltetrahydrofolate + NADP+ <=> 5,10-Methylenetetrahydrofolate + NADPH + H+ (R01224, EC 1.5.1.53). Catalysed by methylenetetrahydrofolate reductase (NADPH): mthfr (108249409).
* D-Gluconic acid <=> 6-Phospho-D-gluconate. ATP + D-Gluconic acid <=> ADP + 6-Phospho-D-gluconate (R01737, EC 2.7.1.12). Catalysed by gluconokinase: 108234453.
* Xanthine <=> Urate. Xanthine + NAD+ + H2O <=> Urate + NADH + H+ (R02103, EC 1.17.1.4). Catalysed by xanthine dehydrogenase/oxidase: xdh (108251278).
* Urate <=> 5-Hydroxyisourate. Urate + Oxygen + H2O <=> 5-Hydroxyisourate + Hydrogen peroxide (R02106, EC 1.7.3.3). Catalysed by urate oxidase: uox (108234387).
* 5-Hydroxyisourate <=> 5-Hydroxy-2-oxo-4-ureido-2,5-dihydro-1H-imidazole-5-carboxylate. 5-Hydroxyisourate + H2O <=> 5-Hydroxy-2-oxo-4-ureido-2,5-dihydro-1H-imidazole-5-carboxylate (R06601, EC 3.5.2.17). Catalysed by 5-hydroxyisourate hydrolase: urahb (108248111), 108251041.
* (S)-Allantoin <=> Allantoate. (S)-Allantoin + H2O <=> Allantoate (R02425, EC 3.5.2.5). Catalysed by allantoinase: zgc:103559 (108241179).
* Allantoate <=> (S)-Ureidoglycolate + Urea. Allantoate + H2O <=> (S)-Ureidoglycolate + Urea (R02422, EC 3.5.3.4). Catalysed by allantoicase: allc (108249676).
* Ammonia <=> L-Glutamine. ATP + L-Glutamate + Ammonia <=> ADP + Orthophosphate + L-Glutamine (R00253, EC 6.3.1.2). Catalysed by glutamine synthetase: glula (108239682), 108241375, glulb (108246259).
* 1,3,7-Trimethyluric acid <=> 3,6,8-Trimethylallantoin. 1,3,7-Trimethyluric acid + Oxygen + 2 H2O <=> 3,6,8-Trimethylallantoin + CO2 + Hydrogen peroxide (R07981, EC 1.7.3.3). Catalysed by urate oxidase: uox.
* 3'-Phosphoadenylyl sulfate <=> Adenylyl sulfate. 3'-Phosphoadenylyl sulfate + H2O <=> Adenylyl sulfate + Orthophosphate (R00508, EC 3.1.3.7). Catalysed by 3'(2'), 5'-bisphosphate nucleotidase: bpnt1 (108233482); Golgi-resident PAP phosphatase: bpnt2 (108239551).
* Sulfite <=> Sulfate. Sulfite + Oxygen + H2O <=> Sulfate + Hydrogen peroxide (R00533, EC 1.8.3.1). Catalysed by sulfite oxidase: suox (108235743).
* Hydrogen sulfide <=> S-Sulfanylglutathione. Hydrogen sulfide + Glutathione + Quinone <=> S-Sulfanylglutathione + Hydroquinone (R11929, EC 1.8.5.8). Catalysed by eukaryotic sulfide quinone oxidoreductase: sqor (108230035).
* S-Sulfanylglutathione <=> Sulfite. S-Sulfanylglutathione + Oxygen + H2O <=> Glutathione + Sulfite (R08678, EC 1.13.11.18). Catalysed by sulfur dioxygenase: 108240304, ethe1 (108240315).
* Methanethiol <=> Hydrogen sulfide. Methanethiol + Oxygen + H2O <=> Hydrogen sulfide + Formaldehyde + Hydrogen peroxide (R01851, EC 1.8.3.4). Catalysed by methanethiol oxidase: selenbp1 (108228257).
* Thiosulfate <=> Sulfite. Thiosulfate + Cyanide ion <=> Sulfite + Thiocyanate (R01931, EC 2.8.1.1). Catalysed by thiosulfate/3-mercaptopyruvate sulfurtransferase: 108235889, 108236205, 108236208.
* Carbamoyl phosphate <=> Ammonia + CO2. 2 ATP + Ammonia + CO2 + H2O <=> 2 ADP + Orthophosphate + Carbamoyl phosphate (R00149, EC 6.3.4.16). Catalysed by carbamoyl-phosphate synthase (ammonia): cps1 (108240446).
* D-Glucose 1-phosphate <=> UDP-glucose. UTP + D-Glucose 1-phosphate <=> Diphosphate + UDP-glucose (R00289, EC 2.7.7.9). Catalysed by UTP--glucose-1-phosphate uridylyltransferase: ugp2b (108245623), 108247106.
* UDP-glucose <=> UDP-glucuronate. UDP-glucose + H2O + 2 NAD+ <=> UDP-glucuronate + 2 NADH + 2 H+ (R00286, EC 1.1.1.22). Catalysed by UDPglucose 6-dehydrogenase: ugdh (108233291).
* O-Phospho-L-serine <=> L-Serine. O-Phospho-L-serine + H2O <=> L-Serine + Orthophosphate (R00582, EC 3.1.3.3). Catalysed by phosphoserine phosphatase: psph (108246047).
* Ethanol <=> Acetaldehyde. Ethanol + NADP+ <=> Acetaldehyde + NADPH + H+ (R00746, EC 1.1.1.2). Catalysed by alcohol dehydrogenase (NADP+): akr1a1a (108234548), akr1a1b (108244962).
* Ethanol <=> Acetaldehyde. Ethanol + NAD+ <=> Acetaldehyde + NADH + H+ (R00754, EC 1.1.1.1). Catalysed by S-(hydroxymethyl)glutathione dehydrogenase / alcohol dehydrogenase: 108236667, 108236668, 108241772, 108241773, 108241776, 108241777.
* D-Fructose <=> D-Fructose 1-phosphate. ATP + D-Fructose <=> ADP + D-Fructose 1-phosphate (R00866, EC 2.7.1.3). Catalysed by ketohexokinase: khk (108251243).
* D-Fructose 1-phosphate <=> Glycerone phosphate. D-Fructose 1-phosphate <=> Glycerone phosphate + D-Glyceraldehyde (R02568, EC 4.1.2.13). Catalysed by fructose-bisphosphate aldolase, class I: aldocb, aldob, aldoca, aldoab.
* alpha-D-Glucose <=> beta-D-Glucose (R01602, EC 5.1.3.3). Catalysed by aldose 1-epimerase: galm (108242788).
* D-Glucono-1,5-lactone <=> D-Gluconic acid. D-Glucono-1,5-lactone + H2O <=> D-Gluconic acid (R01519, EC 3.1.1.17). Catalysed by gluconolactonase: rgn (108250850).
* beta-D-Glucose <=> beta-D-Glucose 6-phosphate. ATP + beta-D-Glucose <=> ADP + beta-D-Glucose 6-phosphate (R01600, EC 2.7.1.1, 2.7.1.2). Catalysed by hexokinase: 108228271, 108228305, hk2 (108235004), hk1 (108237405), 108237421, 108245317; glucokinase: gck (108233647).
* beta-D-Glucose <=> beta-D-Glucose 6-phosphate. beta-D-Glucose + ADP <=> beta-D-Glucose 6-phosphate + AMP (R09086, EC 2.7.1.147). Catalysed by ADP-dependent glucokinase: adpgk2 (108237299), adpgk (108248323).
* alpha-D-Glucose <=> alpha-D-Glucose 6-phosphate. ATP + alpha-D-Glucose <=> ADP + alpha-D-Glucose 6-phosphate (R01786, EC 2.7.1.1, 2.7.1.2). Catalysed by hexokinase: 108228271, 108228305, hk2, hk1, 108237421, 108245317; glucokinase: gck.
* alpha-D-Glucose <=> alpha-D-Glucose 6-phosphate. alpha-D-Glucose + ADP <=> alpha-D-Glucose 6-phosphate + AMP (R09085, EC 2.7.1.147). Catalysed by ADP-dependent glucokinase: adpgk2, adpgk.
* D-Glucose 1-phosphate <=> alpha-D-Glucose 6-phosphate (R00959, EC 5.4.2.2). Catalysed by phosphoglucomutase: 108238311, pgm1 (108238451); phosphoglucomutase / phosphopentomutase: pgm2 (108231806).
* Butanoyl-CoA <=> Crotonoyl-CoA. Butanoyl-CoA + FAD <=> FADH2 + Crotonoyl-CoA (R01175, EC 1.3.8.1). Catalysed by butyryl-CoA dehydrogenase: acads (108244766).
* Benzoyl phosphate <=> Benzoate. Benzoyl phosphate + H2O <=> Benzoate + Orthophosphate (R01421, EC 3.6.1.7). Catalysed by acylphosphatase: acyp1 (108234334), 108247404, 108250458.
* D-Glucuronate <=> D-Glucuronate 1-phosphate. ATP + D-Glucuronate <=> ADP + D-Glucuronate 1-phosphate (R01476, EC 2.7.1.43). Catalysed by glucuronokinase: gkup (108246343).
* Pyridoxamine <=> Pyridoxal. Pyridoxamine + H2O + Oxygen <=> Pyridoxal + Ammonia + Hydrogen peroxide (R01710, EC 1.4.3.5). Catalysed by pyridoxamine 5'-phosphate oxidase: pnpo (108248058).
* Pyridoxine <=> Pyridoxal. Pyridoxine + Oxygen <=> Pyridoxal + Hydrogen peroxide (R01711, EC 1.4.3.5). Catalysed by pyridoxamine 5'-phosphate oxidase: pnpo.
* L-Threonine <=> Glycine. L-Threonine <=> Glycine + Acetaldehyde (R00751, EC 4.1.2.48). Catalysed by threonine aldolase: tha1 (108247518).
* (S)-Lactate <=> Pyruvate. (S)-Lactate + NAD+ <=> Pyruvate + NADH + H+ (R00703, EC 1.1.1.27). Catalysed by L-lactate dehydrogenase: ldhbb (108230147), ldha (108239988), ldhba (108241895).
* epsilon-Caprolactone <=> 6-Hydroxyhexanoic acid. epsilon-Caprolactone + H2O <=> 6-Hydroxyhexanoic acid (R03751, EC 3.1.1.17). Catalysed by gluconolactonase: rgn.
* 6-Hydroxyhexanoic acid <=> Adipate semialdehyde. 6-Hydroxyhexanoic acid + NADP+ <=> Adipate semialdehyde + NADPH + H+ (R05231, EC 1.1.1.2). Catalysed by alcohol dehydrogenase (NADP+): akr1a1a, akr1a1b.
* 3-Hydroxy-3-(4-methylpent-3-en-1-yl)glutaryl-CoA <=> 7-Methyl-3-oxo-6-octenoyl-CoA. 3-Hydroxy-3-(4-methylpent-3-en-1-yl)glutaryl-CoA <=> 7-Methyl-3-oxo-6-octenoyl-CoA + Acetate (R08090, EC 4.1.3.4). Catalysed by hydroxymethylglutaryl-CoA lyase: hmgcl (108233252), hmgcll1 (108233966).
* 3-Hydroxy-5-methylhex-4-enoyl-CoA <=> 5-Methyl-3-oxo-4-hexenoyl-CoA. 3-Hydroxy-5-methylhex-4-enoyl-CoA + NAD+ <=> 5-Methyl-3-oxo-4-hexenoyl-CoA + NADH + H+ (R08094, EC 1.1.1.35). Catalysed by 3-hydroxyacyl-CoA dehydrogenase: hadh.
* O-Phospho-L-serine <=> 3-Phosphonooxypyruvate. O-Phospho-L-serine + 2-Oxoglutarate <=> 3-Phosphonooxypyruvate + L-Glutamate (R04173, EC 2.6.1.52). Catalysed by phosphoserine aminotransferase: psat1 (108233654).
* Protoanemonin <=> cis-Acetylacrylate. Protoanemonin + H2O <=> cis-Acetylacrylate (R05510, EC 3.1.1.45). Catalysed by carboxymethylenebutenolidase: cmbl (108243146).
* cis-4-Carboxymethylenebut-2-en-4-olide <=> 2-Maleylacetate. cis-4-Carboxymethylenebut-2-en-4-olide + H2O <=> 2-Maleylacetate (R03893, EC 3.1.1.45). Catalysed by carboxymethylenebutenolidase: cmbl.
* Chloroacetaldehyde <=> Chloroacetic acid. Chloroacetaldehyde + NAD+ + H2O <=> Chloroacetic acid + NADH + H+ (R05286, EC 1.2.1.3). Catalysed by aldehyde dehydrogenase (NAD+): aldh3a2b, 108239344, 108239348, 108249480, aldh16a1.
* trans-3-Chloro-2-propene-1-ol <=> trans-3-Chloroallyl aldehyde. trans-3-Chloro-2-propene-1-ol + NAD+ <=> trans-3-Chloroallyl aldehyde + NADH + H+ (R05233, EC 1.1.1.1). Catalysed by S-(hydroxymethyl)glutathione dehydrogenase / alcohol dehydrogenase: 108236667, 108236668, 108241772, 108241773, 108241776, 108241777.
* trans-3-Chloroallyl aldehyde <=> trans-3-Chloroacrylic acid. trans-3-Chloroallyl aldehyde + H2O <=> trans-3-Chloroacrylic acid + 2 H+ (R05237, EC 1.2.1.3). Catalysed by aldehyde dehydrogenase (NAD+): aldh3a2b, 108239344, 108239348, 108249480, aldh16a1.
* cis-3-Chloro-2-propene-1-ol <=> cis-3-Chloroallyl aldehyde. cis-3-Chloro-2-propene-1-ol + NAD+ <=> cis-3-Chloroallyl aldehyde + NADH + H+ (R05234, EC 1.1.1.1). Catalysed by S-(hydroxymethyl)glutathione dehydrogenase / alcohol dehydrogenase: 108236667, 108236668, 108241772, 108241773, 108241776, 108241777.
* cis-3-Chloroallyl aldehyde <=> cis-3-Chloroacrylic acid. cis-3-Chloroallyl aldehyde + H2O <=> cis-3-Chloroacrylic acid + 2 H+ (R05238, EC 1.2.1.3). Catalysed by aldehyde dehydrogenase (NAD+): aldh3a2b, 108239344, 108239348, 108249480, aldh16a1.
* Phenylacetaldehyde <=> Phenylacetic acid. Phenylacetaldehyde + NAD+ + H2O <=> Phenylacetic acid + NADH + H+ (R02536, EC 1.2.1.5). Catalysed by aldehyde dehydrogenase (NAD(P)+): aldh3b4, aldh3b1.
* Phenylacetaldehyde <=> Phenylacetic acid. Phenylacetaldehyde + NADP+ + H2O <=> Phenylacetic acid + NADPH + H+ (R02537, EC 1.2.1.5). Catalysed by aldehyde dehydrogenase (NAD(P)+): aldh3b4, aldh3b1.
* cis-2-Chloro-4-carboxymethylenebut-2-en-1,4-olide <=> 2-Chloromaleylacetate. cis-2-Chloro-4-carboxymethylenebut-2-en-1,4-olide + H2O <=> 2-Chloromaleylacetate (R05511, EC 3.1.1.45). Catalysed by carboxymethylenebutenolidase: cmbl.
* trans-4-Carboxymethylenebut-2-en-4-olide <=> 2-Maleylacetate. trans-4-Carboxymethylenebut-2-en-4-olide + H2O <=> 2-Maleylacetate (R06838, EC 3.1.1.45). Catalysed by carboxymethylenebutenolidase: cmbl.
* 2,5-Dichloro-carboxymethylenebut-2-en-4-olide <=> 2,5-Dichloro-4-oxohex-2-enedioate. 2,5-Dichloro-carboxymethylenebut-2-en-4-olide + H2O <=> 2,5-Dichloro-4-oxohex-2-enedioate (R06835, EC 3.1.1.45). Catalysed by carboxymethylenebutenolidase: cmbl.
* 1-Hydroxymethylnaphthalene <=> 1-Naphthaldehyde. 1-Hydroxymethylnaphthalene + NAD+ <=> 1-Naphthaldehyde + NADH + H+ (R06917, EC 1.1.1.1). Catalysed by S-(hydroxymethyl)glutathione dehydrogenase / alcohol dehydrogenase: 108236667, 108236668, 108241772, 108241773, 108241776, 108241777.
* (2-Naphthyl)methanol <=> 2-Naphthaldehyde. (2-Naphthyl)methanol + NAD+ <=> 2-Naphthaldehyde + NADH + H+ (R06927, EC 1.1.1.1). Catalysed by S-(hydroxymethyl)glutathione dehydrogenase / alcohol dehydrogenase: 108236667, 108236668, 108241772, 108241773, 108241776, 108241777.
* 2,4-Diamino-6-nitrotoluene <=> 4-Acetamido-2-amino-6-nitrotoluene. 2,4-Diamino-6-nitrotoluene + Acetyl-CoA <=> 4-Acetamido-2-amino-6-nitrotoluene + CoA (R08036, EC 2.3.1.5). Catalysed by arylamine N-acetyltransferase: 108243328.
* Citronellyl-CoA <=> Geranoyl-CoA. Citronellyl-CoA + Acceptor <=> Geranoyl-CoA + Reduced acceptor (R08089, EC 1.3.99.-). Catalysed by citronellyl-CoA dehydrogenase: zgc:85777 (108241753).
* 5-Fluoromuconolactone <=> 2-Maleylacetate. 5-Fluoromuconolactone + H2O <=> 2-Maleylacetate + Hydrofluoric acid (R08120, EC 3.1.1.45). Catalysed by carboxymethylenebutenolidase: cmbl.
* 4-Fluoromuconolactone <=> 2-Maleylacetate. 4-Fluoromuconolactone + H2O <=> 2-Maleylacetate + Hydrofluoric acid (R08121, EC 3.1.1.45). Catalysed by carboxymethylenebutenolidase: cmbl.
* L-Fuconate <=> 2-Dehydro-3-deoxy-L-fuconate. L-Fuconate <=> 2-Dehydro-3-deoxy-L-fuconate + H2O (R03688, EC 4.2.1.68). Catalysed by L-fuconate dehydratase: enosf1 (108230447).
* 2,3,5-Trichlorodienelactone <=> 2,3,5-Trichloromaleylacetate. 2,3,5-Trichlorodienelactone + H2O <=> 2,3,5-Trichloromaleylacetate (R09136, EC 3.1.1.45). Catalysed by carboxymethylenebutenolidase: cmbl.
* 3-Chloro-2-methyldienelactone <=> 3-Chloro-2-methylmaleylacetate. 3-Chloro-2-methyldienelactone + H2O <=> 3-Chloro-2-methylmaleylacetate (R09220, EC 3.1.1.45). Catalysed by carboxymethylenebutenolidase: cmbl.
* 2-Chloro-5-methyl-cis-dienelactone <=> 2-Chloro-5-methylmaleylacetate. 2-Chloro-5-methyl-cis-dienelactone + H2O <=> 2-Chloro-5-methylmaleylacetate (R09222, EC 3.1.1.45). Catalysed by carboxymethylenebutenolidase: cmbl.

Other genes on the map:
* amacr (108231093): alpha-methylacyl-CoA racemase [K01796; EC 5.1.99.4]
* fuom (108234033): fucose mutarotase isoform X1 [K02431; EC 5.1.3.29]
* pdhx (108239920): dihydrolipoamide dehydrogenase-binding protein of pyruvate dehydrogenase complex [K13997]

Name of this pathway: Microbial metabolism in diverse environments - Kryptolebias marmoratus (mangrove rivulus)
KEGG pathway kmr01120

Modules complete in this genome:
* Pentose phosphate pathway (Pentose phosphate cycle) (M00004)
* Pentose phosphate pathway, oxidative phase, glucose-6P => ribulose-5P (M00006)
* Pentose phosphate pathway, non-oxidative phase, fructose-6P => ribose-5P (M00007)
